# Cardiolipin Biosynthesis CL(18:4(6Z,9Z,12Z,15Z)/20:4(5Z,8Z,11Z,14Z)/18:4(6Z,9Z,12Z,15Z)/16:1(9Z)) (SMP0250035)

Organism: Homo sapiens
Category: Metabolite Pathway / Metabolic

## Summary
Cardiolipin (CL) is an important component of the inner mitochondrial membrane where it constitutes about 20% of the total lipid composition. It is essential for the optimal function of numerous enzymes that are involved in mitochondrial energy metabolism (Wikipedia). Cardiolipin biosynthesis occurs mainly in the mitochondria, but there also exists an alternative synthesis route for CDP-diacylglycerol that takes place in the endoplasmic reticulum. This second route may supplement this pathway. All membrane-localized enzymes are coloured dark green in the image. First, dihydroxyacetone phosphate (or glycerone phosphate) from glycolysis is used by the cytosolic enzyme glycerol-3-phosphate dehydrogenase [NAD(+)] to synthesize sn-glycerol 3-phosphate. Second, the mitochondrial outer membrane enzyme glycerol-3-phosphate acyltransferase esterifies an acyl-group to the sn-1 position of sn-glycerol 3-phosphate to form 1-acyl-sn-glycerol 3-phosphate (lysophosphatidic acid or LPA). Third, the enzyme 1-acyl-sn-glycerol-3-phosphate acyltransferase converts LPA into phosphatidic acid (PA or 1,2-diacyl-sn-glycerol 3-phosphate) by esterifying an acyl-group to the sn-2 position of the glycerol backbone. PA is then transferred to the inner mitochondrial membrane to continue cardiolipin synthesis. Fourth, magnesium-dependent phosphatidate cytidylyltransferase catalyzes the conversion of PA into CDP-diacylglycerol. Fifth, CDP-diacylglycerol--glycerol-3-phosphate 3-phosphatidyltransferase synthesizes phosphatidylglycerophosphate (PGP). Sixth, phosphatidylglycerophosphatase and protein-tyrosine phosphatase dephosphorylates PGP to form phosphatidylglycerol (PG). Last, cardiolipin synthase catalyzes the synthesis of cardiolipin by transferring a phosphatidyl group from a second CDP-diacylglycerol to PG. It requires a divalent metal cation cofactor.

## Reactions among these elements
1. Dihydroxyacetone phosphate + NADH => Glycerol 3-phosphate + NAD; enzyme: Glycerol-3-phosphate dehydrogenase [NAD(+)], cytoplasmic (GPD1)
2. Stearidonoyl-CoA + Glycerol 3-phosphate => Coenzyme A + LysoPA(18:4(6Z,9Z,12Z,15Z)/0:0); enzyme: Glycerol-3-phosphate acyltransferase (GPAM)
3. LysoPA(18:4(6Z,9Z,12Z,15Z)/0:0) + Arachidonyl-CoA => Coenzyme A + PA(18:4(6Z,9Z,12Z,15Z)/20:4(5Z,8Z,11Z,14Z)); enzyme: 1-Acyl-sn-glycerol-3-phosphate acyltransferase epsilon

## Proteins
Glycerol-3-phosphate dehydrogenase [NAD(+)], cytoplasmic (GPD1, P21695); 1-Acyl-sn-glycerol-3-phosphate acyltransferase epsilon (AGPAT5, Q9NUQ2); Phosphatidate cytidylyltransferase 2 (CDS2, O95674); CDP-diacylglycerol--glycerol-3-phosphate 3-phosphatidyltransferase, mitochondrial (PGS1, Q32NB8); Phosphatidylglycerophosphatase and protein-tyrosine phosphatase 1 (PTPMT1, Q8WUK0); Cardiolipin synthase (CRLS1, Q9UJA2); Glycerol-3-phosphate acyltransferase

## Genes in the diagram
GPAM

## Metabolites
Arachidonyl-CoA; Coenzyme A; Cytidine monophosphate; Cytidine triphosphate; Dihydroxyacetone phosphate; Glycerol 3-phosphate; Hydrogen Ion; LysoPA(18:4(6Z,9Z,12Z,15Z)/0:0); NAD; NADH; PA(18:4(6Z,9Z,12Z,15Z)/20:4(5Z,8Z,11Z,14Z)); PG(16:0/16:0); Phosphate; Pyrophosphate; Stearidonoyl-CoA; Water

## References
PMID 16678169, PMID 21173190, PMID 22409430, PMID 18238778, PMID 16460752, PMID 24549054, PMID 7772607, PMID 14702039, PMID 17974005